46506.2062 (emmamglass/PATHGENN): Biotin metabolism
Organism: Bacteroides stercoris
7 reactions and 7 genes.
The model file names no subsystems; reactions are grouped by the subsystem or pathway that their identifiers have in BiGG, VMH, KEGG or MetaCyc, so a group may be only a fragment of its pathway.
The model names genes by KEGG entries, such as bhl:Bache_2319. These are probably homologs, not this organism's own genes.

1. 6-Carboxyhexanoyl-Coa:L-Alanine C-Carboxyhexanoyltransferase (Decarboxylating) (rxn02297_c), EC 2.3.1.47
   Pimeloyl-CoA + L-Alanine + H+ ⇌ 8-Amino-7-oxononanoate + CoA + CO2  (cytosol)
   Genes: bhl:Bache_2319 or bhl:Bache_2093

2. 7,8-diaminonanoate transaminase (rxn27779_c), EC 2.6.1.62
   S-Adenosyl-L-methionine + 8-Amino-7-oxononanoate ⇌ S-Adenosyl-4-methylthio-2-oxobutanoate + 7-8-Diaminononanoate  (cytosol)
   Genes: bcae:A4V03_11300

3. 7,8-Diaminononanoate:carbon-dioxide cyclo-ligase (rxn27785_c), EC 6.3.3.3
   7-8-Diaminononanoate + ATP + CO2 → Dethiobiotin + ADP + Phosphate + 3 H+  (cytosol)
   Genes: bhl:Bache_2090

4. S-Adenosyl-L-Methionine:Malonyl-Coa O-Methyltransferase (rxn16385_c), EC 2.1.1.197
   Malonyl-CoA + S-Adenosyl-L-methionine ⇌ Malonyl-CoA methyl ester + S-Adenosyl-homocysteine  (cytosol)
   Genes: bis:DXK01_014820

5. Pimelyl-[Acyl-Carrier Protein] Methyl Ester Hydrolase (rxn16573_c), EC 3.1.1.85
   O-[S-(6-methoxycarbonylhexanoyl)pantetheine-4'-phosphoryl]-L-serine(1-) residue + H2O ⇌ 7-Hydroxy-7-oxoheptanoyl-[acyl-carrier protein] + Methanol  (cytosol)
   Genes: bhl:Bache_2092

6. Biotin:CoA ligase (AMP-forming) (rxn00792_c), EC 6.2.1.11, 6.3.4.10, 6.3.4.11
   BIOT + ATP → Biotinyl-5-AMP + PPi  (cytosol)
   Genes: bun:Bun01g_14860

7. Biotinyl-5'-AMP:apo-[carboxylase] ligase (AMP-forming) (rxn06864_c), EC 6.3.4.10, 6.3.4.11, 6.3.4.15
   Apo-[carboxylase] + Biotinyl-5-AMP ⇌ Holo-[carboxylase] + AMP + 2 H+  (cytosol)
   Genes: bun:Bun01g_14860

Genes: bhl:Bache_2319, bhl:Bache_2093, bhl:Bache_2090, bis:DXK01_014820, bhl:Bache_2092, bun:Bun01g_14860, bcae:A4V03_11300